One subsystem of 295405.11 (emmamglass/PATHGENN), a genome-scale metabolic model of Bacteroides fragilis YCH46: 4 reactions and 4 genes.
The model file names no subsystems; reactions are grouped by the subsystem or pathway that their identifiers have in BiGG, VMH, KEGG or MetaCyc, so a group may be only a fragment of its pathway.
The model names genes by KEGG entries, such as sld:T261_0279. These are probably homologs, not this organism's own genes.

1. D-Glucuronolactone:NAD+ oxidoreductase, EC 1.2.1.3
   Glucurone + 2 H2O + NAD ⇌ D-Glucarate + NADH + 3 H+  (cytosol)
   Genes: sld:T261_0279

2. L-Galactose:Nad+ 1-Oxidoreductase, EC 1.1.1.122, 1.1.1.316
   L-Galactose + NAD ⇌ L-Galactono-1,4-lactone + NADH + H+  (cytosol)
   Genes: rhoz:GXP67_16440

3. L-ascorbate 6-phosphate lactonase, EC 3.1.1.-
   L-Ascorbate 6-phosphate + H2O ⇌ 3-keto-L-gulonate-6-phosphate  (cytosol)
   Genes: plen:EIM92_01785

4. L-Gulono-1,4-lactone lactonohydrolase, EC 3.1.1.17, 3.1.1.25
   L-Gulonolactone + H2O ⇌ Gulonate + H+  (cytosol)
   Genes: psl:Psta_4204

Subsystem: Ascorbate and aldarate metabolism